Path2Models BMID000000140494: D-Glutamine and D-glutamate metabolism
Organism: Marivirga tractuosa (strain ATCC 23168 / DSM 4126 / NBRC 15989 / NCIMB 1408 / VKM B-1430 / H-43)
7 reactions and 23 genes.
The model assigns no subsystems; reactions are grouped by the KEGG pathway of their KEGG reaction, so a group may be only a fragment of its pathway. Arrows are two-way because the pipeline did not curate directions.

1. L-Glutamine amidohydrolase, EC 1.4.1.13, 1.4.7.1, 3.5.1.2, 3.5.1.38, 4.3.3.6, 6.3.5.4, 6.3.5.5
   H2O + L-glutamine zwitterion <=> NH4(+) + L-glutamate  (intracellular)
   Genes: Ftrac_0954 or Ftrac_0061 or MetaCyc_GI2X_1754_MONOMER or MetaCyc_GI2X_2313_MONOMER or MetaCyc_GI2X_3122_MONOMER or MetaCyc_GI2X_867_MONOMER or MetaCyc_GI2X_971_MONOMER or MetaCyc_GI2X_2373_MONOMER or MetaCyc_GI2X_3102_MONOMER
   KEGG R00256

2. L-glutamate:NAD+ oxidoreductase (deaminating), EC 1.4.1.2, 1.4.1.3, 1.4.1.4
   H2O + NAD(+) + L-glutamate <=> H(+) + NADH(2-) + NH4(+) + 2-oxoglutarate  (intracellular)
   Genes: Ftrac_2236 or Ftrac_2764 or Ftrac_1884 or Ftrac_1765 or Ftrac_2524 or Ftrac_2525
   KEGG R00243

3. L-Glutamate:NADP+ oxidoreductase (deaminating), EC 1.4.1.13, 1.4.1.2, 1.4.1.3, 1.4.1.4
   H2O + NADP(+) + L-glutamate <=> H(+) + NH4(+) + 2-oxoglutarate + NADPH  (intracellular)
   Genes: Ftrac_2236 or Ftrac_2764 or Ftrac_1884 or Ftrac_1765 or Ftrac_2524 or Ftrac_2525 or MetaCyc_GI2X_2802_MONOMER or MetaCyc_GI2X_867_MONOMER or MetaCyc_GI2X_1915_MONOMER or MetaCyc_GI2X_2373_MONOMER
   KEGG R00248

4. D-Glutamine amidohydrolase, EC 3.5.1.2, 3.5.1.35, 3.5.1.38
   NH4(+) + D-glutamate <=> D-glutamine + H2O  (intracellular)
   Genes: Ftrac_0954
   KEGG R01579

5. glutamate racemase, EC 5.1.1.3
   L-glutamate <=> D-glutamate  (intracellular)
   Genes: Ftrac_1571 or MetaCyc_GI2X_1592_MONOMER
   KEGG R00260

6. UDP-N-acetylmuramoyl-L-alanine:D-glutamate ligase(ADP-forming), EC 6.3.2.9
   H(+) + ADP + phosphate + UDP-N-acetylmuramoyl-L-alanyl-D-glutamate(4-) <=> UDP-N-acetylmuramoyl-L-alaninate(3-) + ATP + D-glutamate  (intracellular)
   Genes: Ftrac_3291 or MetaCyc_GI2X_3334_MONOMER
   KEGG R02783

7. UDP-N-acetylmuramate:L-alanine ligase (ADP-forming), EC 6.3.2.8
   H(+) + UDP-N-acetylmuramoyl-L-alaninate(3-) + ADP + phosphate <=> ATP + L-alanine zwitterion + UDP-N-acetyl-alpha-D-muramate  (intracellular)
   Genes: Ftrac_3294 or MetaCyc_GI2X_3337_MONOMER
   KEGG R03193